Organism: Saccharomyces cerevisiae S288C
Source: YMDB

Reactions of these enzymes among the pathway's metabolites
1. PA(10:0/16:0) + Hydrogen Ion + Cytidine triphosphate => Pyrophosphate + CDP-DG(10:0/16:0); enzyme: Phosphatidate cytidylyltransferase (CDS1), Phosphatidate cytidylyltransferase, mitochondrial (TAM41)
2. CDP-DG(10:0/16:0) + Glycerol 3-phosphate => PGP(16:0/16:0) + Hydrogen Ion + Cytidine monophosphate; enzyme: CDP-diacylglycerol--glycerol-3-phosphate 3-phosphatidyltransferase (PGS1)
3. PGP(16:0/16:0) + water => phosphate + PG(16:0/16:0); enzyme: Phosphatidylglycerophosphatase GEP4, mitochondrial (GEP4)
4. PG(16:0/16:0) + CDP-DG(16:1(9Z)/28:1(9Z)) => Cytidine monophosphate + Hydrogen Ion + CL(10:0/16:0/16:1(9Z)/28:1(9Z)); enzyme: Cardiolipin synthase (CRD1)
5. CL(10:0/16:0/16:1(9Z)/28:1(9Z)) => 1-MLCL(0:0/10:0/16:0/16:1(9Z)); enzyme: Cld1p (N1P9W4)
6. 2-MLCL(10:0/16:0/16:1(9Z)/0:0) => CL(10:0/16:0/16:1(9Z)/28:1(9Z)); enzyme: Taz1p (N1NWI7)

Proteins
Probable 1-acyl-sn-glycerol-3-phosphate acyltransferase (SLC1, YDL052C, P33333); Glycerol-3-phosphate O-acyltransferase 1 (GPT1, YBL011W, P32784); Glycerol-3-phosphate O-acyltransferase 2 (GPT2, YKR067W, P36148); Lysophospholipid acyltransferase (ALE1, YOR175C, Q08548); CDP-diacylglycerol--glycerol-3-phosphate 3-phosphatidyltransferase (PGS1, YCL004W, P25578); Phosphatidate cytidylyltransferase (CDS1, YBR029C, P38221); Cardiolipin synthase (CRD1, YDL142C, Q07560); Lipase 5 (TGL5, YOR081C, Q12043); Lipase 4 (TGL4, YKR089C, P36165); Phosphatidylglycerophosphatase GEP4, mitochondrial (GEP4, YHR100C, P38812); Taz1p (N1NWI7); Cld1p (N1P9W4); Mitochondrial distribution and morphology protein 35 (MDM35, YKL053C-A, O60200); Mitochondrial distribution and morphology protein 10 (MDM10, YAL010C, P18409); Maintenance of mitochondrial morphology protein 1 (MMM1, YLL006W, P41800); Mitochondrial distribution and morphology protein 34 (MDM34, YGL219C, P53083); Phosphatidate cytidylyltransferase, mitochondrial (TAM41, YGR046W, P53230); Protein UPS1, mitochondrial (UPS1, YLR193C, Q05776); Lysophosphatidic acid:oleoyl-CoA acyltransferase 1 (LOA1, YPR139C, Q06508); Mitochondrial distribution and morphology protein 12 (MDM12, YOL009C, Q92328)

Metabolites
Coenzyme A; Glycerol 3-phosphate; Pyrophosphate; LPA(16:0/0:0); Cytidine triphosphate; Palmityl-CoA; Dihydroxyacetone phosphate; Cytidine monophosphate; NADPH; NADP; hexadec-2-enoyl-CoA; palmitoyl-CoA; hydron; water; phosphate; PA(16:0/16:1(9Z)); CL(10:0/16:0/16:1(9Z)/28:1(9Z)); 1-MLCL(0:0/10:0/16:0/16:1(9Z)); 2-MLCL(10:0/16:0/16:1(9Z)/0:0); CDP-DG(10:0/16:0); CDP-DG(16:1(9Z)/28:1(9Z)); PA(10:0/16:0); PGP(16:0/16:0); PG(16:0/16:0); Glycerone phosphate

Pathway: Cardiolipin Biosynthesis CL(10:0/16:0/16:1(9Z)/28:1(9Z)) (PW005219)